mbry_add_from_modelseed_4.xml_gapfill_model (xinlia/BuildGEM): Pyruvate metabolism
Organism: an organism or community that the file does not name
13 reactions.
The model file names no subsystems; reactions are grouped by the subsystem or pathway that their identifiers have in BiGG, VMH, KEGG or MetaCyc, so a group may be only a fragment of its pathway.

1. phosphate:oxaloacetate carboxy-lyase (adding phosphate;phosphoenolpyruvate-forming), EC 4.1.1.31
   Phosphate + Oxaloacetate + H+ → H2O + CO2 + Phosphoenolpyruvate  (cytosol)

2. ATP:pyruvate,phosphate phosphotransferase, EC 2.7.9.1
   ATP + Phosphate + Pyruvate ⇌ PPi + AMP + Phosphoenolpyruvate + 2 H+  (cytosol)

3. ATP:pyruvate,water phosphotransferase, EC 2.7.9.2
   H2O + ATP + Pyruvate ⇌ Phosphate + AMP + Phosphoenolpyruvate + 3 H+  (cytosol)

4. (R)-S-Lactoylglutathione methylglyoxal-lyase (isomerizing), EC 4.4.1.5
   (R)-S-Lactoylglutathione ⇌ GSH + 2-Oxopropanal  (cytosol)

5. (R)-S-Lactoylglutathione hydrolase, EC 3.1.2.6
   H2O + (R)-S-Lactoylglutathione → D-Lactate + GSH + H+  (cytosol)

6. (S)-Malate:NADP+ oxidoreductase(oxaloacetate-decarboxylating), EC 1.1.1.40
   NADP + L-Malate ⇌ NADPH + CO2 + Pyruvate  (cytosol)

7. pyruvate:ubiquinone oxidoreductase, EC 1.2.5.1
   Ferricytochrome b1 + H2O + Pyruvate → Ferrocytochrome b1 + CO2 + Acetate + 2 H+  (cytosol)

8. Acetyl-CoA:propanoate CoA-transferase, EC 2.8.3.1
   Propionate + Acetyl-CoA ⇌ Acetate + Propionyl-CoA  (cytosol)

9. ATP:acetate adenylyltransferase, EC 6.2.1.1
   ATP + Acetate ⇌ PPi + Acetyl adenylate  (cytosol)

10. acetyl adenylate:CoA acetyltransferase, EC 6.2.1.1
   Acetyl adenylate + CoA ⇌ AMP + Acetyl-CoA + H+  (cytosol)

11. NTP:pyruvate O2-phosphotransferase, EC 2.7.1.40
   Pyruvate + NTP → Phosphoenolpyruvate + H+ + NDP  (cytosol)

12. (S)-Lactate:ferricytochrome-c 2-oxidoreductase, EC 1.1.2.3
   2 Cytochrome c3+ + L-Lactate → 2 Cytochrome c2+ + Pyruvate + 2 H+  (cytosol)

13. Acetyl phosphate phosphohydrolase, EC 3.6.1.7
   H2O + Acetylphosphate → Phosphate + Acetate + H+  (cytosol)